Arginine and proline metabolism in Staphylococcus aureus subsp aureus M809
Subsystem of AGORA2 Staphylococcus aureus subsp aureus M809, a genome-scale metabolic model of Staphylococcus aureus subsp aureus M809, version 2.01. It holds 22 reactions and 26 genes.

- 5-Deoxyadenosine + Water → 5-deoxyribose + Adenine in the cytosol. 5-deoxyadenosine nuclosidase, no gene assigned.
- N(2)-acetyl-L-ornithine + 2-Oxoglutarate ⇌ 2-acetamido-5-oxopentanoate + L-glutamate in the cytosol. acetylornithine transaminase (EC 2.6.1.11), encoded by 585157.3.2593_7.peg or 585157.3.2604_7.peg.
- N(2)-acetyl-L-ornithine + L-glutamate ⇌ N-acetyl-L-glutamate(2-) + Ornithine in the cytosol. ornithine transacetylase (EC 2.3.1.35), encoded by 585157.3.1687_17.peg.
- N-acetyl-L-glutamate(2-) + ATP → N-acetyl-L-gamma-glutamyl phosphate(3-) + ADP in the cytosol. acetylglutamate kinase (EC 2.7.2.8), encoded by 585157.3.2592_19_1.peg.
- 2-Oxoglutarate + Ornithine → L-Glutamate 5-semialdehyde + L-glutamate in the cytosol. ornithine transaminase (EC 2.6.1.13), encoded by SAZG_RS17660.
- S-Adenosyl-L-methionine + proton → S-Adenosylmethioninamine + Carbon dioxide in the cytosol. Adenosylmethionine Decarboxylase (EC 4.1.1.50), no gene assigned.
- Allophanate + Water + 3 proton → 2 Carbon dioxide + 2 Ammonium in the cytosol. allophanate hydrolase (EC 3.5.1.54), encoded by (SAZG_RS07340 or SAZG_RS11945) and (SAZG_RS07345 or SAZG_RS11940).
- 4-Guanidinobutanamide + Water → 4-Guanidinobutanoate + Ammonium in the cytosol. amidase (EC 3.5.1.4), encoded by SAZG_RS13715.
- Water + 2-Phenylacetamide → Ammonium + phenylacetate in the cytosol. amidase (EC 3.5.1.4), encoded by SAZG_RS13715.
- Acetamide + Water → Acetate + Ammonium in the cytosol. amidase (EC 3.5.1.4), encoded by SAZG_RS13715.
- Acrylamide + Water → acrylate + Ammonium in the cytosol. amidase (EC 3.5.1.4), encoded by SAZG_RS13715.
- L-arginine + Water → L-citrulline + Ammonium in the cytosol. Arginine deiminase (EC 3.5.3.6), encoded by SAZG_RS16620.
- ATP + Carbon dioxide + Ammonium ⇌ ADP + Carbamoyl phosphate + 2 proton in the cytosol. Carbamate kinase (EC 2.7.2.2), encoded by SAZG_RS16605 or SAZG_RS09200.
- 2-Oxoglutarate + erythro-4-hydroxy-L-glutamate(1-) → 4-hydroxy-2-oxoglutarate(2-) + L-glutamate in the cytosol. L-Erythro-4-Hydroxyglutamate:2-Oxoglutarate Aminotransferase (EC 2.6.1.1), encoded by SAZG_RS11015 or SAZG_RS16020.
- 5-Methylthioadenosine + Water → 5-Methylthio-D-ribose + Adenine in the cytosol. methylthioadenosine nucleosidase (EC 3.2.2.16), encoded by SAZG_RS11905 and SAZG_RS11905.
- L-arginine + proton + Nicotinamide adenine dinucleotide phosphate - reduced + O2 → Water + Nicotinamide adenine dinucleotide phosphate + N-(omega)-Hydroxyarginine in the cytosol. Nitric Oxide Synthase (Intermediate Forming) (EC 1.14.13.39), encoded by SAZG_RS10910.
- Nicotinamide adenine dinucleotide phosphate - reduced + 2 N-(omega)-Hydroxyarginine + 2 O2 → 2 L-citrulline + 2 Water + proton + Nicotinamide adenine dinucleotide phosphate + 2 Nitric oxide in the cytosol. N-(omega)-Hydroxyarginine,NADPH:oxygen oxidoreductase (nitric-oxide-forming) (EC 1.14.13.165), encoded by SAZG_RS10910.
- Nicotinamide adenine dinucleotide phosphate + L-proline ⇌ 1-Pyrroline-5-carboxylate + 2 proton + Nicotinamide adenine dinucleotide phosphate - reduced in the cytosol. L-ProlineNADP+ 5-oxidoreductase (EC 1.5.1.2), encoded by SAZG_RS11430.
- Nicotinamide adenine dinucleotide + L-proline → 1-Pyrroline-5-carboxylate + 2 proton + Nicotinamide adenine dinucleotide - reduced in the cytosol. L-ProlineNAD+ 5-Oxidoreductase (EC 1.5.1.2, 1.5.99.8), encoded by SAZG_RS11430.
- Flavin adenine dinucleotide oxidized + L-proline → 1-Pyrroline-5-carboxylate + Flavin adenine dinucleotide reduced + proton in the cytosol. Proline Dehydrogenase (EC 1.5.-.-, 1.5.99.8), encoded by SAZG_RS12655.
- trans-4-hydroxy-L-proline + Flavin adenine dinucleotide oxidized ⇌ L-1-Pyrroline-3-hydroxy-5-carboxylate + Flavin adenine dinucleotide reduced + proton in the cytosol. Proline dehydrogenase (trans-4-Hydroxy-L-proline) (EC 1.5.99.8), encoded by SAZG_RS12655.
- Water + 2 proton + Urea → Carbon dioxide + 2 Ammonium in the cytosol. urease (EC 3.5.1.5), encoded by (SAZG_RS14940 and SAZG_RS14945 and SAZG_RS14950) or (SAZG_RS14960 and SAZG_RS14955 and SAZG_RS14965 and SAZG_RS14970).

Genes: 585157.3.2592_19_1.peg, 585157.3.2593_7.peg, 585157.3.2604_7.peg, SAZG_RS07340, SAZG_RS11945, SAZG_RS07345, SAZG_RS11940, SAZG_RS13715, SAZG_RS16620, SAZG_RS16605, SAZG_RS09200, SAZG_RS11015, SAZG_RS16020, SAZG_RS11905, SAZG_RS10910, SAZG_RS17660, 585157.3.1687_17.peg, SAZG_RS11430, SAZG_RS12655, SAZG_RS14940, SAZG_RS14945, SAZG_RS14950, SAZG_RS14960, SAZG_RS14955, SAZG_RS14965, SAZG_RS14970